Alternate Carbon Metabolism in Bacteroides thetaiotaomicron VPI-5482
Subsystem of Model Exported from COBRA Toolbox (danielriosgarza/hungerGamesModel), a genome-scale metabolic model of Bacteroides thetaiotaomicron VPI-5482. It holds 58 reactions and 79 genes.

1. arabinose-5-phosphate isomerase, EC 5.3.1.13
   D-Ribulose 5-phosphate ⇌ D-Arabinose 5-phosphate  (cytoplasm)
   Genes: BT_3306

2. adenosine hydrolase, EC 3.2.2.8
   H2O + Adenosine → Adenine + D-Ribose  (cytoplasm)
   Genes: BT_2808

3. altronate hydrolase, EC 4.2.1.7
   D-Altronate → H2O + 2-Dehydro-3-deoxy-D-gluconate  (cytoplasm)
   Genes: BT_0486

4. Amylomaltase (maltotriose), EC 2.4.1.25
   Maltose + Maltotriose → D-Glucose + Maltotetraose  (cytoplasm)
   Genes: BT_2146

5. aldose 1-epimerase (glucose), reversible, EC 5.1.3.3
   beta D-glucose ⇌ D-Glucose  (cytoplasm)
   Genes: BT_0372 or BT_0356 or BT_2849 or BT_3529 or BT_3532

6. xylose isomerase, EC 5.3.1.5
   D-Glucose ⇌ D-Fructose  (cytoplasm)
   Genes: BT_0793

7. hexokinase (D-fructose:ATP), EC 2.7.1.1
   ATP(4-) + D-Fructose → proton + ADP + D-Fructose 6-phosphate  (cytoplasm)
   Genes: BT_1757 or BT_3305

8. mannose-6-phosphate isomerase, EC 5.3.1.8
   D-Mannose 6-phosphate ⇌ D-Fructose 6-phosphate  (cytoplasm)
   Genes: BT_0373

9. Amylomaltase (maltotetraose), EC 2.4.1.25
   Maltose + Maltotetraose → D-Glucose + Maltopentaose  (cytoplasm)
   Genes: BT_2146

10. Amylomaltase (maltopentaose), EC 2.4.1.25
   Maltose + Maltopentaose → D-Glucose + Maltohexaose  (cytoplasm)
   Genes: BT_2146

11. Amylomaltase (maltohexaose), EC 2.4.1.25
   Maltose + Maltohexaose → D-Glucose + Maltoheptaose  (cytoplasm)
   Genes: BT_2146

12. L-arabinose isomerase, EC 5.3.1.4
   L-Arabinose ⇌ L-Ribulose  (cytoplasm)
   Genes: BT_0351

13. L-ribulokinase (L-ribulose), EC 2.7.1.16
   ATP(4-) + L-Ribulose → proton + ADP + L-Ribulose 5-phosphate  (cytoplasm)
   Genes: BT_0350

14. L-ribulose-phosphate 4-epimerase, EC 5.1.3.4
   L-Ribulose 5-phosphate ⇌ D-Xylulose 5-phosphate  (cytoplasm)
   Genes: BT_0353

15. 1,4-beta-D-Glucan glucohydrolase, EC 3.2.1.21
   H2O + cellobiose → 2 D-Glucose  (cytoplasm)
   Genes: BT_3009 or BT_3300 or BT_3314 or BT_1778

16. 2-Deoxy-D-ribose-5-phosphate acetaldehyde-lyase, EC 4.1.2.4
   2-Deoxy-D-ribose 5-phosphate ⇌ Acetaldehyde + Glyceraldehyde 3-phosphate  (cytoplasm)
   Genes: BT_3263 or BT_4425

17. Tagatose-bisphosphate aldolase, EC 4.1.2.40
   D-Tagatose 1,6-biphosphate ⇌ Dihydroxyacetone phosphate + Glyceraldehyde 3-phosphate  (cytoplasm)

18. D-Fructose 1-phosphate D-glyceraldehyde-3-phosphate-lyase, EC 4.1.2.13
   D-Fructose 1-phosphate ⇌ D-Glyceraldehyde + Dihydroxyacetone phosphate  (cytoplasm)
   Genes: BT_1106 or BT_1659 or BT_1691

19. L-fuculose 1-phosphate aldolase, EC 4.1.2.17
   L-Fuculose 1-phosphate ⇌ Dihydroxyacetone phosphate + L-Lactaldehyde  (cytoplasm)
   Genes: BT_1274

20. Rhamnulose-1-phosphate aldolase, EC 4.1.2.19
   L-Rhamnulose 1-phosphate ⇌ Dihydroxyacetone phosphate + L-Lactaldehyde  (cytoplasm)
   Genes: BT_3766

21. lactaldehyde reductase (S-propane-1,2-diol forming), EC 1.1.1.77
   proton + Nicotinamide adenine dinucleotide - reduced + L-Lactaldehyde ⇌ (S)-Propane-1,2-diol + Nicotinamide adenine dinucleotide  (cytoplasm)
   Genes: BT_3767

22. alcohol dehydrogenase (glycerol), EC 1.1.1.1
   proton + Nicotinamide adenine dinucleotide - reduced + D-Glyceraldehyde ⇌ Nicotinamide adenine dinucleotide + Glycerol  (cytoplasm)
   Genes: BT_0535 or BT_4512

23. L-fucose isomerase, EC 5.3.1.25
   L-Fucose ⇌ L-fuculose  (cytoplasm)
   Genes: BT_1273

24. L-fuculokinase, EC 2.7.1.51
   ATP(4-) + L-fuculose → proton + ADP + L-Fuculose 1-phosphate  (cytoplasm)
   Genes: BT_1275

25. Galactose oxidase, EC 1.1.3.9
   H2O + O2 + D-Galactose ⇌ proton + Hydrogen peroxide + D-Galactonate  (cytoplasm)
   Genes: BT_4040 or BT_4632

26. glycogen synthase (UDPGlc), EC 2.4.1.11
   UDPglucose → proton + UDP + Glycogen  (cytoplasm)
   Genes: BT_1294 or BT_4307

27. glycogen phosphorylase, EC 2.4.1.1
   hydrogenphosphate + Glycogen → D-Glucose 1-phosphate  (cytoplasm)
   Genes: BT_1100 or BT_1293

28. Glucose-1-phosphate cytidylyltransferase (EC 2.7.7.33)
   proton + CTP + D-Glucose 1-phosphate ⇌ Diphosphate + CDPglucose  (cytoplasm)
   Genes: BT_1351

29. CDPglucose 4,6-hydro-lyase, EC 4.2.1.45
   CDPglucose → H2O + CDP-4-dehydro-6-deoxy-D-glucose  (cytoplasm)
   Genes: BT_1350

30. UDPglucose--hexose-1-phosphate uridylyltransferase, EC 2.7.7.12
   alpha-D-Galactose 1-phosphate + UDPglucose ⇌ D-Glucose 1-phosphate + UDPgalactose  (cytoplasm)

31. UDPglucose 4-epimerase, EC 5.1.3.2
   UDPglucose ⇌ UDPgalactose  (cytoplasm)
   Genes: BT_0623 or BT_2887

32. glycogen hydrolysis by samylases
   1124 H2O + glycogen (n=1500 repeat units) (glc alpha 1,4/6 glc) → 750 D-Glucose + 375 Maltose  (extracellular)
   Genes: BT_3698 and BT_3701 and BT_3702

33. glucuronate isomerase (D-glucuronate), EC 5.3.1.12
   D-Glucuronate ⇌ D-Fructuronate  (cytoplasm)
   Genes: BT_0823

34. Mannonate oxidoreductase, EC 1.1.1.57
   Nicotinamide adenine dinucleotide + D-Mannonate ⇌ proton + Nicotinamide adenine dinucleotide - reduced + D-Fructuronate  (cytoplasm)
   Genes: BT_0130 or BT_1433

35. glucuronate isomerase (D-galacturonate), EC 5.3.1.12
   D-Galacturonate ⇌ D-Tagaturonate  (cytoplasm)
   Genes: BT_0823

36. tagaturonate reductase, EC 1.1.1.58
   Nicotinamide adenine dinucleotide + D-Altronate ⇌ proton + Nicotinamide adenine dinucleotide - reduced + D-Tagaturonate  (cytoplasm)
   Genes: BT_0825

37. b-galactosidase, extracellular, EC 3.2.1.23
   H2O + Lactose → D-Glucose + D-Galactose  (extracellular)
   Genes: BT_1626 or BT_4050

38. Lactaldehyde reductase (glycolaldehyde), EC 1.1.1.77
   proton + Nicotinamide adenine dinucleotide - reduced + Glycolaldehyde ⇌ 1,2-Ethanediol + Nicotinamide adenine dinucleotide  (cytoplasm)
   Genes: BT_3767

39. mannose-1-phosphate guanylyltransferase (GDP) reversible, EC 2.7.7.22
   proton + GDP + D-Mannose 1-phosphate ⇌ hydrogenphosphate + GDP-D-mannose  (cytoplasm)
   Genes: BT_0558

40. GDP-D-mannose dehydratase, EC 4.2.1.47
   GDP-D-mannose → H2O + GDP-4-dehydro-6-deoxy-D-mannose  (cytoplasm)
   Genes: BT_1224

41. GDP-L-fucose synthase, EC 1.1.1.271
   proton + Nicotinamide adenine dinucleotide phosphate - reduced + GDP-4-dehydro-6-deoxy-D-mannose → Nicotinamide adenine dinucleotide phosphate + GDP-L-fucose  (cytoplasm)
   Genes: BT_1225

42. fucose-1-phosphate guanylyltransferase, EC 2.7.7.30
   proton + GTP + L-Fucose 1-phosphate ⇌ Diphosphate + GDP-L-fucose  (cytoplasm)
   Genes: BT_2128

43. D-mannonate hydrolyase, EC 4.2.1.8
   D-Mannonate → H2O + 2-Dehydro-3-deoxy-D-gluconate  (cytoplasm)
   Genes: BT_0129 or BT_1432

44. 2-Oxobutanoate formate lyase, EC 2.3.1.54
   Coenzyme A + 2-Oxobutanoate → Propanoyl-CoA + Formate  (cytoplasm)
   Genes: (BT_1055 and BT_2955) or (BT_4738 and BT_1055) or (BT_2955 and BT_2956) or (BT_4737 and BT_4738)

45. Phosphate acetyltransferase, EC 2.3.1.8
   hydrogenphosphate + Propanoyl-CoA → Coenzyme A + Propanoyl phosphate  (cytoplasm)
   Genes: BT_3692

46. Propionate kinase, EC 2.7.2.1
   ADP + Propanoyl phosphate ⇌ ATP(4-) + Propionate (n-C3:0)  (cytoplasm)
   Genes: BT_3693

47. Fucokinase, EC 2.7.1.52
   ATP(4-) + L-Fucose → proton + ADP + L-Fucose 1-phosphate  (cytoplasm)
   Genes: BT_2128

48. galactokinase, EC 2.7.1.6
   ATP(4-) + D-Galactose → proton + ADP + alpha-D-Galactose 1-phosphate  (cytoplasm)
   Genes: BT_0370

49. hexokinase (D-mannose:ATP), EC 2.7.1.7
   ATP(4-) + D-Mannose → proton + ADP + D-Mannose 6-phosphate  (cytoplasm)
   Genes: BT_2430 or BT_2493 or BT_4654

50. phosphomannomutase, EC 5.4.2.8
   D-Mannose 1-phosphate ⇌ D-Mannose 6-phosphate  (cytoplasm)
   Genes: BT_3950 or BT_1548

51. Phosphofructokinase, EC 2.7.1.11
   ATP(4-) + D-Tagatose 6-phosphate → proton + ADP + D-Tagatose 1,6-biphosphate  (cytoplasm)
   Genes: BT_1102 or BT_2062 or BT_3356

52. rhamnulokinase, EC 2.7.1.5
   ATP(4-) + L-Rhamnulose → proton + ADP + L-Rhamnulose 1-phosphate  (cytoplasm)
   Genes: BT_3763

53. Rhamnulokinase, EC 2.7.1.5
   ATP(4-) + L-Xylulose ⇌ proton + ADP + L-Xylulose 1-phosphate  (cytoplasm)
   Genes: BT_3763

54. Phosphoglycolate phosphatase, EC 3.1.3.18
   H2O + 2-Phosphoglycolate → hydrogenphosphate + Glycolate  (cytoplasm)
   Genes: BT_4184 or BT_4315

55. L-rhamnose transport via proton symport
   proton [extracellular] + L-Rhamnose [extracellular] → proton [cytoplasm] + L-Rhamnose [cytoplasm]
   Genes: BT_2953 or BT_3765

56. L-rhamnose isomerase, EC 5.3.1.14
   L-Rhamnose ⇌ L-Rhamnulose  (cytoplasm)
   Genes: BT_3764

57. alpha,alpha-trehalase, EC 3.2.1.28
   H2O + Trehalose → 2 D-Glucose  (extracellular)

58. xylose isomerase, EC 5.3.1.5
   D-Xylose ⇌ D-Xylulose  (cytoplasm)
   Genes: BT_0793